Secondary transporters in an organism or community that the file does not name
Subsystem of SRR9274942.asm1 (Gibbons-Lab/2021_microbiome_course_data), a genome-scale metabolic model of an organism or community that the file does not name. It holds 6 reactions and 4 genes.
The model file names no subsystems; reactions are grouped by the subsystem or pathway that their identifiers have in BiGG, VMH, KEGG or MetaCyc, so a group may be only a fragment of its pathway.

1. CELBt2
   Cellobiose [extracellular space] + H+ [extracellular space] -> Cellobiose [cytosol] + H+ [cytosol]
   Genes: k141_30_3

2. GALt2_3
   Beta D-Galactose [extracellular space] + H+ [extracellular space] -> Beta D-Galactose [cytosol] + H+ [cytosol]
   Genes: k141_30_3

3. GLCAt2
   Alpha D-glucose [extracellular space] + H+ [extracellular space] -> Alpha D-glucose [cytosol] + H+ [cytosol]
   Genes: k141_30_3

4. NAt6
   H+ [extracellular space] + Sodium [extracellular space] -> H+ [cytosol] + Sodium [cytosol]
   Genes: k141_31_130

5. D sorbitol transport in via proton symport (SBTt2)
   H+ [extracellular space] + D-Sorbitol [extracellular space] -> H+ [cytosol] + D-Sorbitol [cytosol]
   Genes: k141_30_11 or k141_30_3

6. XANt3
   Uracil [extracellular space] + Xanthine [extracellular space] -> Uracil [cytosol] + Xanthine [cytosol]
   Genes: k141_19_16